One subsystem of acIB-AMD-7 (celawson87/reverseEcology), a genome-scale metabolic model of an organism or community that the file does not name: 3 reactions and 3 genes.
The model file names no subsystems; reactions are grouped by the subsystem or pathway that their identifiers have in BiGG, VMH, KEGG or MetaCyc, so a group may be only a fragment of its pathway.

- NADP + 5-Methyltetrahydrofolate <-> NADPH + H+ + 5-10-Methylenetetrahydrofolate in the cytosol. 5-methyltetrahydrofolate:NADP+ oxidoreductase (EC 1.5.1.20), encoded by acIB-AMD-7_CDS_1275.
- NAD + 5-Methyltetrahydrofolate <-> NADH + H+ + 5-10-Methylenetetrahydrofolate in the cytosol. 5-methyltetrahydrofolate:NAD+ oxidoreductase (EC 1.5.1.20), encoded by acIB-AMD-7_CDS_1275.
- ATP + 5-Formyltetrahydrofolate -> ADP + Phosphate + 5-10-Methenyltetrahydrofolate in the cytosol. 5-Formyltetrahydrofolate cyclo-ligase (ADP-forming) (EC 6.3.3.2), encoded by acIB-AMD-7_CDS_1389 or acIB-AMD-7_CDS_1613.

Genes: acIB-AMD-7_CDS_1275, acIB-AMD-7_CDS_1389, acIB-AMD-7_CDS_1613

Subsystem: One carbon pool by folate